Lactobacillus plantarum LP91 (Tjmoutinho/Lactobacillus): Riboflavin metabolism
Organism: Lactiplantibacillus plantarum LP91
6 reactions and 5 genes.
The model file names no subsystems; reactions are grouped by the subsystem or pathway that their identifiers have in BiGG, VMH, KEGG or MetaCyc, so a group may be only a fragment of its pathway.

- D-Ribulose5-phosphate → Formate + H+ + 3-4-dihydroxy-2-butanone4-phosphate in the cytosol. D-ribulose 5-phosphate formate-lyase (L-3,4-dihydroxybutan-2-one 4-phosphate-forming) (EC 4.1.99.12), encoded by 1403542_._3_._peg_._1045 and 1403542_._3_._peg_._1045.
- 4--1-D-Ribitylamino-5-aminouracil + 3-4-dihydroxy-2-butanone4-phosphate ⇌ 2 H2O + Phosphate + H+ + 6-7-Dimethyl-8--1-D-ribityllumazine in the cytosol. 5-amino-6-(D-ribitylamino)uracil butanedionetransferase (EC 2.5.1.78), encoded by 1403542_._3_._peg_._1046.
- H+ + 2 6-7-Dimethyl-8--1-D-ribityllumazine → Riboflavin + 4--1-D-Ribitylamino-5-aminouracil in the cytosol. 6,7-Dimethyl-8-(1-D-ribityl)lumazine:6,7-dimethyl-8-(1-D-ribityl)lumazine 2,3-butanediyltransferase (EC 2.5.1.9), encoded by 1403542_._3_._peg_._1044.
- ATP + Riboflavin ⇌ ADP + FMN + H+ in the cytosol. ATP:riboflavin 5'-phosphotransferase (EC 2.7.1.26), encoded by (1403542_._3_._peg_._1521 or 1403542_._3_._peg_._625) and (1403542_._3_._peg_._1521 or 1403542_._3_._peg_._625).
- ATP + FMN → PPi + FAD in the cytosol. ATP:FMN adenylyltransferase (EC 2.7.7.2), encoded by (1403542_._3_._peg_._1521 or 1403542_._3_._peg_._625) and (1403542_._3_._peg_._1521 or 1403542_._3_._peg_._625).
- 3 H2O + GTP → PPi + Formate + 3 H+ + 2,5-Diamino-6-(5'-phosphoribosylamino)-4-pyrimidineone in the cytosol. GTP 7,8-8,9-dihydrolase (diphosphate-forming) (EC 3.5.4.25), encoded by 1403542_._3_._peg_._1045.